1715004.0 (lanl/friendlyNets): Streptomycin biosynthesis
Organism: Clostridiales bacterium KLE1615
6 reactions and 8 genes.
The model file names no subsystems; reactions are grouped by the subsystem or pathway that their identifiers have in BiGG, VMH, KEGG or MetaCyc, so a group may be only a fragment of its pathway.

1. dTTP:alpha-D-glucose-1-phosphate thymidylyltransferase (rxn01675_c0), EC 2.7.7.24
   Glucose-1-phosphate + TTP -> PPi + dTDPglucose  (cytosol)
   Genes: WP_066557558.1 or WP_066559720.1

2. dTDPglucose 4,6-hydro-lyase (rxn01997_c0), EC 4.2.1.46
   dTDPglucose -> H2O + dTDP-4-oxo-6-deoxy-D-glucose  (cytosol)
   Genes: WP_066561378.1

3. dTDP-4-dehydro-6-deoxy-D-glucose 3,5-epimerase (rxn02000_c0), EC 5.1.3.13
   dTDP-4-oxo-6-deoxy-D-glucose <-> dTDP-4-oxo-L-rhamnose  (cytosol)
   Genes: WP_066562413.1

4. dTDP-6-deoxy-L-mannose:NADP+ 4-oxidoreductase (rxn02003_c0), EC 1.1.1.133
   dTDP-rhamnose + NADP <-> NADPH + H+ + dTDP-4-oxo-L-rhamnose  (cytosol)
   Genes: WP_082868619.1 or WP_066561428.1

5. 1D-myo-Inositol 3-phosphate phosphohydrolase (rxn00883_c0), EC 3.1.3.25
   Inositol 3-phosphate + H2O -> Phosphate + L-Inositol  (cytosol)
   Genes: WP_066560907.1

6. ATP:D-glucose 6-phosphotransferase (rxn00216_c0), EC 2.7.1.1, 2.7.1.2
   ATP + D-Glucose -> ADP + H+ + D-glucose-6-phosphate  (cytosol)
   Genes: WP_066563516.1

Genes: WP_066562413.1, WP_066561378.1, WP_066557558.1, WP_066559720.1, WP_066560907.1, WP_066563516.1, WP_082868619.1, WP_066561428.1